Histidine metabolism in Agathobacter rectalis M104/1
Subsystem of 657317.3 (emmamglass/Bacterial_Pathogens_GENRE_Database), a genome-scale metabolic model of Agathobacter rectalis M104/1. It holds 10 reactions and 11 genes.
The model file names no subsystems; reactions are grouped by the subsystem or pathway that their identifiers have in BiGG, VMH, KEGG or MetaCyc, so a group may be only a fragment of its pathway.
Identifiers like era:ERE_26430 are KEGG genes, often of other species, which seem to stand in for this genome's matching genes.

reaction | equation | compartment | EC | gene rule | PMID
rxn19213_c: Phosphoribosyladenosine Triphosphate:Pyrophosphate Phosphoribosyltransferase | ATP + PRPP => Phosphoribosyl-ATP + PPi + H+ | cytosol | 2.4.2.17 | era:ERE_26430 or ere:EUBREC_1686 | -
rxn19898_c: Phosphoribosyl-Atp Pyrophosphatase | H2O + Phosphoribosyl-ATP => Phosphoribosyl-AMP + PPi + 2 H+ | cytosol | 3.6.1.31 | ere:EUBREC_1689 | -
rxn30697_c: 1-(5-phospho-D-ribosyl)-AMP 1,6-hydrolase | H2O + Phosphoribosyl-AMP <=> phosphoribosylformiminoaicar-phosphate | cytosol | 3.5.4.19 | ere:EUBREC_1689 | -
rxn20608_c: 1-(5-Phosphoribosyl)-5-[(5-Phosphoribosylamino)Methylideneamino]Imidazole-4-Carboxamide Ketol-Isomerase | phosphoribosylformiminoaicar-phosphate <=> phosphoribulosylformimino-AICAR-phosphate | cytosol | 5.3.1.16 | ert:EUR_25990 | -
rxn19830_c: GLUTAMIDOTRANS-RXN | L-Glutamine + phosphoribulosylformimino-AICAR-phosphate => L-Glutamate + D-erythro-imidazol-glycerol-phosphate + AICAR + H+ | cytosol | 2.4.2.-, 4.1.3.-, 4.3.2.10 | ert:EUR_09920 or ere:EUBREC_1467 | -
rxn38148_c: 5-Amino-2-oxopentanoate:2-oxoglutarate aminotransferase | imidazole acetol-phosphate + L-Glutamate <=> L-histidinol-phosphate + 2-Oxoglutarate | cytosol | 2.6.1.9 | era:ERE_17790 | -
rxn30698_c: HISTIDPHOS-RXN | H2O + L-histidinol-phosphate => Phosphate + L-Histidinol | cytosol | 3.1.3.15 | era:ERE_15640 or ere:EUBREC_2801 | -
rxn19896_c: Histidinol dehydrogenase | L-Histidinol + NAD <=> NADH + H+ + L-Histidinal | cytosol | 1.1.1.23 | era:ERE_26410 | -
rxn19892_c: Histidinal dehydrogenase | L-Histidinal + H2O + NAD <=> L-Histidine + NADH + 2 H+ | cytosol | 1.1.1.23 | era:ERE_26410 | -
rxn30708_c: D-erythro-1-(Imidazol-4-yl)glycerol 3-phosphate hydro-lyase | D-erythro-imidazol-glycerol-phosphate => H2O + imidazole acetol-phosphate | cytosol | 4.2.1.19 | ere:EUBREC_1688 | -

Genes: ert:EUR_09920, ere:EUBREC_1467, ert:EUR_25990, era:ERE_17790, era:ERE_26410, era:ERE_26430, ere:EUBREC_1686, era:ERE_15640, ere:EUBREC_2801, ere:EUBREC_1688, ere:EUBREC_1689